Reactions with no subsystem in Lactobacillus sp. UMNPBX1 (part 2 of 2)
Subsystem of Lactobacillus sp. UMNPBX1 (Tjmoutinho/Lactobacillus), a genome-scale metabolic model of Lactobacillus sp. UMNPBX1. It holds 251 reactions and 185 genes.

reaction | equation | compartment | EC | gene rule | PMID
rxn03848_c: Biuret amidohydrolase | H2O + H+ + Biuret <-> CO2 + NH3 + Urea | cytosol | 3.5.1.84 | 2042046_._3_._peg_._519 or 2042046_._3_._peg_._524 | -
rxn03406_c: Undecaprenyl-diphospho-N-acetylmuramoyl-(N-acetylglucosamine)- | ATP + NH3 + Undecaprenyl-diphospho-N-acetylmuramoyl-(N-acetylglucosamine)-L-alanyl-D-glutamyl-L-lysyl-D-alanyl-D-alanine -> ADP + Phosphate + H+ + Undecaprenyl-diphospho-N-acetylmuramoyl-(N-acetylglucosamine)-L-alanyl-D-glutaminyl-L-lysyl-D-alanyl-D-alanine | cytosol | 6.3.1.2 | 2042046_._3_._peg_._2201 | -
rxn09562_c: guanylate kinase (GMP:dATP) | H+ + dATP + GMP <-> GDP + dADP | cytosol | - | 2042046_._3_._peg_._1293 | -
rxn03282_c: rxn03282 | NAD + 5beta-Cholestane-3alpha,7alpha,26-triol <-> NADH + H+ + 3alpha,7alpha-Dihydroxy-5beta-cholestan-26-al | cytosol | 1.1.1.1 | 2042046_._3_._peg_._564 | -
rxn01259_c: Isomaltose 6-alpha-D-glucanohydrolase | H2O + Brachiose -> 2 D-Glucose | cytosol | 3.2.1.10 | 2042046_._3_._peg_._1875 | -
rxn13784_c: RNA transcription | -> RNA transcription | cytosol | - | 2042046_._3_._peg_._1060 and 2042046_._3_._peg_._1164 and 2042046_._3_._peg_._1226 and 2042046_._3_._peg_._1270 and 2042046_._3_._peg_._278 and 2042046_._3_._peg_._279 and 2042046_._3_._peg_._50 and 2042046_._3_._peg_._82 and 2042046_._3_._peg_._83 | -
rxn08306_c: CDP-diacylglycerol synthetase (n-C12:0) | CTP + 1,2-didodecanoyl-sn-glycerol 3-phosphate <-> PPi + H+ + CDP-1,2-didodecanoylglycerol | cytosol | 2.7.7.41 | 2042046_._3_._peg_._1231 | -
rxn02379_c: alpha-D-Hexose 1-phosphate 1,6-phosphomutase | alpha-D-Hexose 1-phosphate <-> alpha-D-Hexose 6-phosphate | cytosol | 5.4.2.2 | 2042046_._3_._peg_._1878 | -
rxn03618_c: formaldehyde:NAD+ oxidoreductase (mycothiol-formylating) | NAD + Formaldehyde + Mycothiol <-> NADH + H+ + S-Formylmycothiol | cytosol | 1.2.1.-, 1.2.1.66 | 2042046_._3_._peg_._554 | -
rxn01133_c: Acetyl-CoA:maltose O-acetyltransferase | Acetyl-CoA + Maltose -> CoA + Acetyl-maltose | cytosol | 2.3.1.79 | 2042046_._3_._peg_._584 | -
rxn12643_c: aminopeptidase | H2O + Ala-Leu -> L-Alanine + L-Leucine | cytosol | 3.4.13.18 | 2042046_._3_._peg_._728 or 2042046_._3_._peg_._1304 | -
rxn10294_c: isotetradecanoyl-lipoteichoic acid synthesis (n=24), linked, unsubstituted | 24 CDPglycerol + Diglucosyl-1,2 diisotetradecanoylglycerol <-> 24 CMP + 24 H+ + Isotetradecanoyllipoteichoic acid (n=24), linked, unsubstituted | cytosol | 2.7.8.12 | 2042046_._3_._peg_._625 | -
rxn10321_c: isotetradecanoyl-lipoteichoic acid synthesis (n=24), unlinked, D-alanine substituted | 24 ATP + 24 D-Alanine + Isotetradecanoyllipoteichoic acid (n=24), linked, unsubstituted -> 24 PPi + 24 AMP + 48 H+ + Isotetradecanoyllipoteichoic acid (n=24), linked, D-alanine substituted | cytosol | - | 2042046_._3_._peg_._1744 | -
rxn10303_c: isotetradecanoyl-lipoteichoic acid synthesis (n=24), linked, glucose substituted | 24 UDP-glucose + Isotetradecanoyllipoteichoic acid (n=24), linked, unsubstituted <-> 24 UDP + Isotetradecanoyllipoteichoic acid (n=24), linked, glucose substituted | cytosol | 2.4.1.52 | 2042046_._3_._peg_._1180 or 2042046_._3_._peg_._621 | -
rxn05872_c: Secondary_alcohol:NAD+ oxidoreductase | NAD + Secondary alcohol <-> NADH + H+ + Ketone | cytosol | 1.1.1.1 | 2042046_._3_._peg_._564 | -
rxn13782_c: Protein biosynthesis | -> Protein biosynthesis | cytosol | - | (2042046_._3_._peg_._17 or 2042046_._3_._peg_._2194) and (2042046_._3_._peg_._63 or 2042046_._3_._peg_._843) and 2042046_._3_._peg_._1004 and 2042046_._3_._peg_._1008 and 2042046_._3_._peg_._1020 and 2042046_._3_._peg_._1047 and 2042046_._3_._peg_._1049 and 2042046_._3_._peg_._1051 and 2042046_._3_._peg_._1059 and 2042046_._3_._peg_._1080 and 2042046_._3_._peg_._110 and 2042046_._3_._peg_._1118 and 2042046_._3_._peg_._1119 and 2042046_._3_._peg_._114 and 2042046_._3_._peg_._1166 and 2042046_._3_._peg_._1167 and 2042046_._3_._peg_._1236 and 2042046_._3_._peg_._1257 and 2042046_._3_._peg_._1260 and 2042046_._3_._peg_._1282 and 2042046_._3_._peg_._129 and 2042046_._3_._peg_._1290 and 2042046_._3_._peg_._13 and 2042046_._3_._peg_._1305 and 2042046_._3_._peg_._1306 and 2042046_._3_._peg_._157 and 2042046_._3_._peg_._1617 and 2042046_._3_._peg_._1624 and 2042046_._3_._peg_._1698 and 2042046_._3_._peg_._1974 and 2042046_._3_._peg_._1975 and 2042046_._3_._peg_._2158 and 2042046_._3_._peg_._2166 and 2042046_._3_._peg_._2167 and 2042046_._3_._peg_._24 and 2042046_._3_._peg_._25 and 2042046_._3_._peg_._3 and 2042046_._3_._peg_._329 and 2042046_._3_._peg_._367 and 2042046_._3_._peg_._43 and 2042046_._3_._peg_._44 and 2042046_._3_._peg_._49 and 2042046_._3_._peg_._51 and 2042046_._3_._peg_._52 and 2042046_._3_._peg_._53 and 2042046_._3_._peg_._534 and 2042046_._3_._peg_._535 and 2042046_._3_._peg_._57 and 2042046_._3_._peg_._58 and 2042046_._3_._peg_._59 and 2042046_._3_._peg_._60 and 2042046_._3_._peg_._61 and 2042046_._3_._peg_._62 and 2042046_._3_._peg_._633 and 2042046_._3_._peg_._634 and 2042046_._3_._peg_._635 and 2042046_._3_._peg_._64 and 2042046_._3_._peg_._65 and 2042046_._3_._peg_._66 and 2042046_._3_._peg_._67 and 2042046_._3_._peg_._68 and 2042046_._3_._peg_._69 and 2042046_._3_._peg_._70 and 2042046_._3_._peg_._71 and 2042046_._3_._peg_._72 and 2042046_._3_._peg_._73 and 2042046_._3_._peg_._74 and 2042046_._3_._peg_._75 and 2042046_._3_._peg_._76 and 2042046_._3_._peg_._77 and 2042046_._3_._peg_._79 and 2042046_._3_._peg_._80 and 2042046_._3_._peg_._900 and 2042046_._3_._peg_._927 and 2042046_._3_._peg_._950 | -
rxn08310_c: CDP-diacylglycerol synthetase (n-C16:1) | CTP + 1,2-dihexadec-9-enoyl-sn-glycerol 3-phosphate <-> PPi + H+ + CDP-1,2-dihexadec-9-enoylglycerol | cytosol | 2.7.7.41 | 2042046_._3_._peg_._1231 | -
rxn10224_c: anteisopentadecanoyl-phosphatidate cytidylyltransferase | CTP + 1,2-dianteisopentadecanoyl-sn-glycerol 3-phosphate <-> PPi + H+ + CDP-1,2-dianteisopentadecanoylglycerol | cytosol | 2.7.7.41 | 2042046_._3_._peg_._1231 | -
rxn09989_c: Maltodextrin glucosidase (dextrin) | 5 H2O + Dextrin -> 6 D-Glucose | cytosol | - | 2042046_._3_._peg_._1875 | -
rxn02737_c: UDPglucosamine 4-epimerase | UDP-glucosamine <-> UDP-galactosamine | cytosol | 5.1.3.16 | 2042046_._3_._peg_._434 | -
rxn08025_c: Arbutin 6-phosphate glucohydrolase | H2O + Arbutin-6P <-> D-glucose-6-phosphate + Quinol | cytosol | 3.2.1.86 | 2042046_._3_._peg_._1647 or 2042046_._3_._peg_._2062 or 2042046_._3_._peg_._2067 or 2042046_._3_._peg_._2073 or 2042046_._3_._peg_._2074 or 2042046_._3_._peg_._2209 or 2042046_._3_._peg_._839 | -
rxn09992_c: 6-phospho-beta-glucosidase | H2O + Salicin-6P -> D-glucose-6-phosphate + Saligenin | cytosol | - | 2042046_._3_._peg_._1647 or 2042046_._3_._peg_._2062 or 2042046_._3_._peg_._2067 or 2042046_._3_._peg_._2073 or 2042046_._3_._peg_._2074 or 2042046_._3_._peg_._2209 or 2042046_._3_._peg_._839 | -
rxn00265_c: citrate oxaloacetate-lyase (forming acetate from the pro-S carboxymethyl group of citrate) | Citrate <-> Acetate + Oxaloacetate | cytosol | 4.1.3.6 | 2042046_._3_._peg_._1993 or 2042046_._3_._peg_._1992 or 2042046_._3_._peg_._1994 | -
rxn01754_c: ATP:erythritol 4-phosphotransferase | ATP + Phycite <-> ADP + D-Erythritol 4-phosphate | cytosol | 2.7.1.27 | 2042046_._3_._peg_._1870 | -
rxn04132_c: rxn04132 | H2O + 5-Hydroxyisourate -> CO2 + H+ + (R)-Allantoin | cytosol | - | - | -
rxn08793_c: L-Lactate dehydrogenase (menaquinone) | L-Lactate + Menaquinone 8 -> Pyruvate + Menaquinol 8 | cytosol | 1.1.2.3 | 2042046_._3_._peg_._1014 or 2042046_._3_._peg_._2000 or 2042046_._3_._peg_._2169 | -
rxn10296_c: anteisopentadecanoyl-lipoteichoic acid synthesis (n=24), linked, unsubstituted | 24 CDPglycerol + Diglucosyl-1,2 dianteisopentadecanoylglycerol <-> 24 CMP + 24 H+ + Anteisopentadecanoyllipoteichoic acid (n=24), linked, unsubstituted | cytosol | 2.7.8.12 | 2042046_._3_._peg_._625 | -
rxn10305_c: anteisopentadecanoyl-lipoteichoic acid synthesis (n=24), linked, glucose substituted | 24 UDP-glucose + Anteisopentadecanoyllipoteichoic acid (n=24), linked, unsubstituted <-> 24 UDP + Anteisopentadecanoyllipoteichoic acid (n=24), linked, glucose substituted | cytosol | 2.4.1.52 | 2042046_._3_._peg_._1180 or 2042046_._3_._peg_._621 | -
rxn10323_c: anteisopentadecanoyl-lipoteichoic acid synthesis (n=24), unlinked, D-alanine substituted | 24 ATP + 24 D-Alanine + Anteisopentadecanoyllipoteichoic acid (n=24), linked, unsubstituted -> 24 PPi + 24 AMP + 47 H+ + Anteisopentadecanoyllipoteichoic acid (n=24), linked, D-alanine substituted | cytosol | - | 2042046_._3_._peg_._1744 | -
rxn06197_c: ATP:protein-L-histidine N(pi)-phosphotransferase | ATP + Protein histidine <-> ADP + H+ + Protein N-pros-phosphohistidine | cytosol | 2.7.13.1 | 2042046_._3_._peg_._1350 or 2042046_._3_._peg_._1873 or 2042046_._3_._peg_._854 | -
rxn08312_c: CDP-diacylglycerol synthetase (n-C18:1) | CTP + 1,2-dioctadec-11-enoyl-sn-glycerol 3-phosphate <-> PPi + H+ + CDP-1,2-dioctadec-11-enoylglycerol | cytosol | 2.7.7.41 | 2042046_._3_._peg_._1231 | -
rxn06750_c: rxn06750 | CMP-N-acetylneuraminate + GM2 <-> CMP + H+ + GD2 | cytosol | 2.4.99.8 | 2042046_._3_._peg_._1297 | -
rxn12206_c: malonate carboxy-lyase (biotin-independent/biotin-dependent) | H+ + Malonate -> CO2 + Acetate | cytosol | 4.1.1.88, 4.1.1.89 | 2042046_._3_._peg_._1640 and 2042046_._3_._peg_._1642 and 2042046_._3_._peg_._1642 | -
rxn08309_c: CDP-diacylglycerol synthetase (n-C16:0) | CTP + 1,2-dihexadecanoyl-sn-glycerol 3-phosphate <-> PPi + H+ + CDP-1,2-dihexadecanoylglycerol | cytosol | 2.7.7.41 | 2042046_._3_._peg_._1231 | -
rxn06870_c: [Protein]-L-serine epimerase | Protein serine <-> [Protein]-D-serine | cytosol | 5.1.1.16 | 2042046_._3_._peg_._337 | -
rxn00773_c: ADP:D-ribose-5-phosphate adenylyltransferase | ADP + ribose-5-phosphate <-> Phosphate + ADPribose | cytosol | 2.7.7.35 | 2042046_._3_._peg_._619 | -
rxn10295_c: isopentadecanoyl-lipoteichoic acid synthesis (n=24), linked, unsubstituted | 24 CDPglycerol + Diglucosyl-1,2 diisopentadecanoylglycerol <-> 24 CMP + 24 H+ + Isopentadecanoyllipoteichoic acid (n=24), linked, unsubstituted | cytosol | 2.7.8.12 | 2042046_._3_._peg_._625 | -
rxn10304_c: isopentadecanoyl-lipoteichoic acid synthesis (n=24), linked, glucose substituted | 24 UDP-glucose + Isopentadecanoyllipoteichoic acid (n=24), linked, unsubstituted <-> 24 UDP + Isopentadecanoyllipoteichoic acid (n=24), linked, glucose substituted | cytosol | 2.4.1.52 | 2042046_._3_._peg_._1180 or 2042046_._3_._peg_._621 | -
rxn10322_c: isopentadecanoyl-lipoteichoic acid synthesis (n=24), unlinked, D-alanine substituted | 24 ATP + 24 D-Alanine + Isopentadecanoyllipoteichoic acid (n=24), linked, unsubstituted -> 24 PPi + 24 AMP + 48 H+ + Isopentadecanoyllipoteichoic acid (n=24), linked, D-alanine substituted | cytosol | - | 2042046_._3_._peg_._1744 | -
rxn06728_c: CMP-N-acetylneuraminate:alpha-N-acetylneuraminyl-2,3-beta-D-galactoside alpha-2,8-N-acetylneuraminyltransferase | CMP-N-acetylneuraminate + alpha-N-Acetylneuraminyl-2,3-beta-D-galactosyl-R <-> CMP + H+ + alpha-N-Acetylneuraminyl-2,8-alpha-N-acetylneuraminyl-2,3-beta-D- galactosyl-R | cytosol | 2.4.99.8 | 2042046_._3_._peg_._1297 | -
rxn02391_c: Lysolecithin 2,3-acylmutase | 3-Lysolecithin <-> 2-Lysolecithin | cytosol | 5.4.1.1 | 2042046_._3_._peg_._831 | -
rxn10223_c: isopentadecanoyl-phosphatidate cytidylyltransferase | CTP + 1,2-diisopentadecanoyl-sn-glycerol 3-phosphate <-> PPi + H+ + CDP-1,2-diisopentadecanoylglycerol | cytosol | 2.7.7.41 | 2042046_._3_._peg_._1231 | -
rxn01241_c: Dihydrolipoamide:NAD+ oxidoreductase | NAD + Dihydrolipoamide <-> NADH + H+ + Lipoamide | cytosol | 1.8.1.4 | 2042046_._3_._peg_._223 | -
rxn00608_c: 6-phospho-beta-D-glucosyl-(1->4)-D-glucose 6-phosphoglucohydrolase | H2O + cellobiose 6-phoshate -> D-Glucose + D-glucose-6-phosphate | cytosol | 3.2.1.86 | (2042046_._3_._peg_._1647 or 2042046_._3_._peg_._2062 or 2042046_._3_._peg_._2067 or 2042046_._3_._peg_._2073 or 2042046_._3_._peg_._2074 or 2042046_._3_._peg_._2209 or 2042046_._3_._peg_._839) or (2042046_._3_._peg_._1647 or 2042046_._3_._peg_._2062 or 2042046_._3_._peg_._2067 or 2042046_._3_._peg_._2073 or 2042046_._3_._peg_._2074 or 2042046_._3_._peg_._2209 or 2042046_._3_._peg_._839) | -
rxn10290_c: myristoyl-lipoteichoic acid synthesis (n=24), linked, unsubstituted | 24 CDPglycerol + Diglucosyl-1,2 dimyristoylglycerol <-> 24 CMP + 24 H+ + Myristoyllipoteichoic acid (n=24), linked, unsubstituted | cytosol | 2.7.8.12 | 2042046_._3_._peg_._625 | -
rxn10317_c: myristoyl-lipoteichoic acid synthesis (n=24), unlinked, D-alanine substituted | 24 ATP + 24 D-Alanine + Myristoyllipoteichoic acid (n=24), linked, unsubstituted -> 24 PPi + 24 AMP + 50 H+ + Myristoyllipoteichoic acid (n=24), linked, D-alanine substituted | cytosol | - | 2042046_._3_._peg_._1744 | -
rxn10299_c: myristoyl-lipoteichoic acid synthesis (n=24), linked, glucose substituted | 24 UDP-glucose + Myristoyllipoteichoic acid (n=24), linked, unsubstituted <-> 24 UDP + Myristoyllipoteichoic acid (n=24), linked, glucose substituted | cytosol | 2.4.1.52 | 2042046_._3_._peg_._1180 or 2042046_._3_._peg_._621 | -
rxn03409_c: Undecaprenyl-diphospho-N-acetylmuramoyl-(N-acetylglucosamine)- | ATP + NH3 + Undecaprenyl-diphospho-N-acetylmuramoyl--N-acetylglucosamine-L-ala-D-glu-meso-2-6-diaminopimeloyl-D-ala-D-ala -> ADP + Phosphate + H+ + Undecaprenyl-diphospho-N-acetylmuramoyl-(N-acetylglucosamine)-L-alanyl-D-glutaminyl-meso-2,6-diaminopimeloyl-D-alanyl-D-alanine | cytosol | 6.3.1.2 | 2042046_._3_._peg_._2201 | -
rxn10192_c: CDP-glycerol:poly(glycerophosphate) glycerophosphotransferase | 45 CDPglycerol + N-Acetyl-beta-D-mannosaminyl-1,4-N-acetyl-D- glucosaminyldiphosphoundecaprenol <-> 45 CMP + 45 H+ + Prenol-45n teichoic acid | cytosol | 2.7.8.12 | 2042046_._3_._peg_._625 and 2042046_._3_._peg_._625 | -
rxn10193_c: Poly(glycerol-phosphate) alpha-glucosyltransferase | 45 UDP-glucose + Prenol-45n teichoic acid <-> 45 UDP + Prenol-45n teichoic acid-glucose substituted | cytosol | 2.4.1.52 | 2042046_._3_._peg_._1180 or 2042046_._3_._peg_._621 | -
rxn10191_c: D-alanine-poly(phosphoribitol) ligase | 45 ATP + 45 D-Alanine + Prenol-45n teichoic acid -> 45 PPi + 45 AMP + 90 H+ + Prenol-45n teichoic acid-alanine substituted | cytosol | 6.1.1.13 | 2042046_._3_._peg_._1744 and 2042046_._3_._peg_._1746 and 2042046_._3_._peg_._1747 | -
rxn10052_c: adenylate kinase (Inorganic triphosphate) | AMP + Triphosphate <-> ADP + PPi | cytosol | - | 2042046_._3_._peg_._55 | -
rxn04133_c: rxn04133 | H2O + 5-Hydroxyisourate -> CO2 + H+ + Allantoin | cytosol | - | - | -
rxn10289_c: palmitoyl-lipoteichoic acid synthesis (n=24), linked, unsubstituted | 24 CDPglycerol + Diglucosyl-1,2 dipalmitoylglycerol <-> 24 CMP + 24 H+ + Palmitoyllipoteichoic acid (n=24), linked, unsubstituted | cytosol | 2.7.8.12 | 2042046_._3_._peg_._625 | -
rxn10298_c: palmitoyl-lipoteichoic acid synthesis (n=24), linked, glucose substituted | 24 UDP-glucose + Palmitoyllipoteichoic acid (n=24), linked, unsubstituted <-> 24 UDP + Palmitoyllipoteichoic acid (n=24), linked, glucose substituted | cytosol | 2.4.1.52 | 2042046_._3_._peg_._1180 or 2042046_._3_._peg_._621 | -
rxn10316_c: palmitoyl-lipoteichoic acid synthesis (n=24), unlinked, D-alanine substituted | 24 ATP + 24 D-Alanine + Palmitoyllipoteichoic acid (n=24), linked, unsubstituted -> 24 PPi + 24 AMP + 48 H+ + Palmitoyllipoteichoic acid (n=24), linked, D-alanine substituted | cytosol | - | 2042046_._3_._peg_._1744 | -
rxn09296_c: hydrogen peroxide reductase (thioredoxin) | H2O2 + trdrd -> 2 H2O + trdox | cytosol | 1.11.1.- | Thioredoxin | -
rxn08307_c: CDP-diacylglycerol synthetase (n-C14:0) | CTP + 1,2-ditetradecanoyl-sn-glycerol 3-phosphate <-> PPi + H+ + CDP-1,2-ditetradecanoylglycerol | cytosol | 2.7.7.41 | 2042046_._3_._peg_._1231 | -
rxn08815_c: Lysophospholipase L1 (2-acylglycerophosphoglycerol, n-C18:0) (periplasm) | H+ + ocdca + Glycerophosphoglycerol -> H2O + 1-Acyl-sn-glycero-3-phosphoglycerol octadecanoyl | cytosol | 3.1.1.5 | - | -
rxn09163_c: Phospholipase A2 (phosphatidylglycerol, n-C18:0) (periplasm) | H+ + ocdca + 1-Acyl-sn-glycero-3-phosphoglycerol octadecanoyl -> H2O + Phosphatidylglycerol dioctadecanoyl | cytosol | 3.1.1.4 | - | -
rxn10336_c: stearoyl-cardiolipin synthase | 2 Phosphatidylglycerol dioctadecanoyl -> Glycerol + Stearoylcardiolipin (B. subtilis) | cytosol | - | - | -
rxn10482_c: cob(II)yrinic acid a,c-diamide reductase | NAD + H+ + 2 Cob(I)yrinate diamide -> NADH + 2 Cob(II)yrinate diamide | cytosol | - | - | -
rxn03891_c: trans-hexaprenyltranstransferase | Isopentenyldiphosphate + all-trans-Hexaprenyl diphosphate -> PPi + H+ + all-trans-Heptaprenyl diphosphate | cytosol | 2.5.1.-, 2.5.1.30 | - | -
rxn12008_c: rxn12008 | Isopentenyldiphosphate + all-trans-Heptaprenyl diphosphate -> PPi + H+ + Farnesylfarnesylgeraniol | cytosol | 2.5.1.- | - | -
rxn10197_c: TECA4S | H2O + 30 UDP-glucose + 30 UDP-N-acetyl-D-galactosamine -> 30 UDP + 30 H+ + 30 UMP + tcam | cytosol | - | - | -
rxn04049_c: precorrin-5 C1-methyltransferase | S-Adenosyl-homocysteine + H+ + Acetaldehyde + Cobalt-precorrin 6 -> H2O + S-Adenosyl-L-methionine + Cobalt-precorrin 5 | cytosol | 2.1.1.- | - | -
rxn04051_c: precorrin-6Y C5,15-methyltransferase (decarboxylating) | CO2 + 2 S-Adenosyl-homocysteine + H+ + Cobalt-precorrin 8 -> 2 S-Adenosyl-L-methionine + Cobalt-precorrin 6B | cytosol | 2.1.1.132 | - | -
rxn04046_c: Cobalt-precorrin-2 C(20)-methyltransferase | S-Adenosyl-homocysteine + Cobalt-precorrin 3 -> S-Adenosyl-L-methionine + 2 H+ + Cobalt-precorrin 2 | cytosol | 2.1.1.151 | - | -
rxn13661_c: S-adenosylmethione:2-demthylmenaquinone methyltransferase (menaquinone 7) | S-Adenosyl-homocysteine + H+ + Menaquinone 7 -> S-Adenosyl-L-methionine + 2dmmq7 | cytosol | - | - | -
rxn05267_c: 1,4-dihydroxy-2-naphthoate octaprenyltransferase | NADH + CO2 + PPi + H+ + 2dmmq7 -> NAD + 1-4-Dihydroxy-2-naphthoate + all-trans-Heptaprenyl diphosphate | cytosol | - | - | -
rxn12225_c: 2-octaprenylphenol hydroxylase | O2 + 2 2-Octaprenylphenol -> 2 2-Octaprenyl-6-hydroxyphenol | cytosol | - | - | -
rxn12224_c: 2-octaprenyl-6-methoxyphenol hydroxylase | O2 + 2-Octaprenyl-6-methoxyphenol -> H2O + 2-Octaprenyl-6-methoxy-1,4-benzoquinone | cytosol | - | - | -
rxn08843_c: Lysophospholipase L2 (2-acylglycerophosphoethanolamine, n-C18:0) | H+ + Glycerophosphoethanolamine + ocdca -> H2O + 2-Acyl-sn-glycero-3-phosphoethanolamine (n-C18:0) | cytosol | 3.1.1.5 | - | -
rxn09135_c: Phospholipase A1 (phosphatidylethanolamine, n-C18:0) (periplasm) | H+ + ocdca + 2-Acyl-sn-glycero-3-phosphoethanolamine (n-C18:0) -> H2O + phosphatidylethanolamine dioctadecanoyl | cytosol | 3.1.1.32 | - | -
rxn05437_c: 12-methyl-trans-tetra-dec-2-enoyl-ACP:NAD+ oxidoreductase (A-specific) | NADH + H+ + 12-methyl-trans-tetra-dec-2-enoyl-ACP -> NAD + 12-methyl-tetra-decanoyl-ACP | cytosol | 1.3.1.0 | - | -
rxn05379_c: 12-methyl-tetra-decanoyl-ACP:malonyl-[acyl-carrier-protein] C-acyltransferase (decarboxylating) | Malonyl-acyl-carrierprotein- + 12-methyl-tetra-decanoyl-ACP -> CO2 + ACP + 14-methyl-3-oxo-hexa-decanoyl-ACP | cytosol | 2.3.1.0 | - | -
rxn05383_c: 3-methylbutanoyl-CoA:[acyl-carrier-protein] transferase | Isovaleryl-CoA + ACP -> CoA + H+ + isovaleryl-ACP | cytosol | 2.3.1.0 | - | -
rxn05384_c: 3-methylbutanoyl-ACP:malonyl-[acyl-carrier-protein] C-acyltransferase (decarboxylating) | Malonyl-acyl-carrierprotein- + isovaleryl-ACP -> CO2 + ACP + 5-methyl-3-oxo-hexanoyl-ACP | cytosol | 2.3.1.0 | - | -
rxn10954_c: Fatty acid biosynthesis (n-C18:0) | 8 H2O + 16 NADP + 7 CO2 + 7 ACP + Octadecanoyl-ACP -> 16 NADPH + 15 H+ + Acetoacetyl-ACP + 7 Malonyl-acyl-carrierprotein- | cytosol | - | - | -
rxn05396_c: 9-methyl-decanoyl-ACP:malonyl-[acyl-carrier-protein] C-acyltransferase (decarboxylating) | Malonyl-acyl-carrierprotein- + 9-methyl-decanoyl-ACP -> CO2 + ACP + 11-methyl-3-oxo-dodecanoyl-ACP | cytosol | 2.3.1.0 | - | -
rxn05358_c: 2-methylbutanoyl-CoA:[acyl-carrier-protein] transferase | 2-Methylbutyryl-CoA + ACP -> CoA + H+ + 2-methylbutyryl-ACP | cytosol | 2.3.1.0 | - | -
rxn05359_c: 4-methyl-3-oxo-hexanoyl-ACP:malonyl-[acyl-carrier-protein] C-acyltransferase (decarboxylating) | Malonyl-acyl-carrierprotein- + 2-methylbutyryl-ACP -> CO2 + ACP + 4-methyl-3-oxo-hexanoyl-ACP | cytosol | 2.3.1.0 | - | -
rxn05360_c: 4-methyl-3-oxo-hexanoyl-ACP:NADP+ oxidoreductase | NADPH + H+ + 4-methyl-3-oxo-hexanoyl-ACP -> NADP + 4-methyl-3-hydroxy-hexanoyl-ACP | cytosol | 1.1.1.0 | - | -
rxn05361_c: 4-methyl-3-hydroxy-hexanoyl-ACP hydro-lyase | 4-methyl-3-hydroxy-hexanoyl-ACP -> H2O + 4-methyl-trans-hex-2-enoyl-ACP | cytosol | 4.2.1.0 | - | -
rxn05433_c: 4-methyl-trans-hex-2-enoyl-ACP:NAD+ oxidoreductase (A-specific) | NADH + H+ + 4-methyl-trans-hex-2-enoyl-ACP -> NAD + 4-methyl-hexanoyl-ACP | cytosol | 1.3.1.0 | - | -
rxn05363_c: 4-methyl-hexanoyl-ACP:malonyl-[acyl-carrier-protein] C-acyltransferase (decarboxylating) | Malonyl-acyl-carrierprotein- + 4-methyl-hexanoyl-ACP -> CO2 + ACP + 6-methyl-3-oxo-octanoyl-ACP | cytosol | 2.3.1.0 | - | -
rxn05364_c: 6-methyl-3-oxo-octanoyl-ACP:NADP+ oxidoreductase | NADPH + H+ + 6-methyl-3-oxo-octanoyl-ACP -> NADP + 6-methyl-3-hydroxy-octanoyl-ACP | cytosol | 1.1.1.0 | - | -
rxn05365_c: 6-methyl-3-hydroxy-octanoyl-ACP hydro-lyase | 6-methyl-3-hydroxy-octanoyl-ACP -> H2O + 6-methyl-trans-oct-2-enoyl-ACP | cytosol | 4.2.1.0 | - | -
rxn05434_c: 6-methyl-trans-oct-2-enoyl-ACP:NAD+ oxidoreductase (A-specific) | NADH + H+ + 6-methyl-trans-oct-2-enoyl-ACP -> NAD + 6-methyl-octanoyl-ACP | cytosol | 1.3.1.0 | - | -
rxn05367_c: 6-methyl-octanoyl-ACP:malonyl-[acyl-carrier-protein] C-acyltransferase (decarboxylating) | Malonyl-acyl-carrierprotein- + 6-methyl-octanoyl-ACP -> CO2 + ACP + 8-methyl-3-oxo-decanoyl-ACP | cytosol | 2.3.1.0 | - | -
rxn05368_c: 8-methyl-3-oxo-decanoyl-ACP:NADP+ oxidoreductase | NADPH + H+ + 8-methyl-3-oxo-decanoyl-ACP -> NADP + 8-methyl-3-hydroxy-decanoyl-ACP | cytosol | 1.1.1.0 | - | -
rxn05369_c: 8-methyl-3-hydroxy-decanoyl-ACP hydro-lyase | 8-methyl-3-hydroxy-decanoyl-ACP -> H2O + 8-methyl-trans-dec-2-enoyl-ACP | cytosol | 4.2.1.0 | - | -
rxn05435_c: 8-methyl-trans-dec-2-enoyl-ACP:NAD+ oxidoreductase (A-specific) | NADH + H+ + 8-methyl-trans-dec-2-enoyl-ACP -> NAD + 8-methyl-decanoyl-ACP | cytosol | 1.3.1.0 | - | -
rxn05371_c: 8-methyl-decanoyl-ACP:malonyl-[acyl-carrier-protein] C-acyltransferase (decarboxylating) | Malonyl-acyl-carrierprotein- + 8-methyl-decanoyl-ACP -> CO2 + ACP + 10-methyl-3-oxo-dodecanoyl-ACP | cytosol | 2.3.1.0 | - | -
rxn05372_c: 10-methyl-3-oxo-dodecanoyl-ACP:NADP+ oxidoreductase | NADPH + H+ + 10-methyl-3-oxo-dodecanoyl-ACP -> NADP + 10-methyl-3-hydroxy-dodecanoyl-ACP | cytosol | 1.1.1.0 | - | -
rxn05373_c: 10-methyl-3-hydroxy-dodecanoyl-ACP hydro-lyase | 10-methyl-3-hydroxy-dodecanoyl-ACP -> H2O + 10-methyl-trans-dodec-2-enoyl-ACP | cytosol | 4.2.1.0 | - | -
rxn05436_c: 10-methyl-trans-dodec-2-enoyl-ACP:NAD+ oxidoreductase (A-specific) | NADH + H+ + 10-methyl-trans-dodec-2-enoyl-ACP -> NAD + 10-methyl-dodecanoyl-ACP | cytosol | 1.3.1.0 | - | -
rxn05375_c: 10-methyl-dodecanoyl-ACP:malonyl-[acyl-carrier-protein] C-acyltransferase (decarboxylating) | Malonyl-acyl-carrierprotein- + 10-methyl-dodecanoyl-ACP -> CO2 + ACP + 12-methyl-3-oxo-tetra-decanoyl-ACP | cytosol | 2.3.1.0 | - | -
rxn05376_c: 12-methyl-3-oxo-tetra-decanoyl-ACP:NADP+ oxidoreductase | NADPH + H+ + 12-methyl-3-oxo-tetra-decanoyl-ACP -> NADP + 12-methyl-3-hydroxy-tetra-decanoyl-ACP | cytosol | 1.1.1.0 | - | -
rxn05377_c: 12-methyl-3-hydroxy-tetra-decanoyl-ACP hydro-lyase | 12-methyl-3-hydroxy-tetra-decanoyl-ACP -> H2O + 12-methyl-trans-tetra-dec-2-enoyl-ACP | cytosol | 4.2.1.0 | - | -
rxn05397_c: 11-methyl-3-oxo-dodecanoyl-ACP:NADP+ oxidoreductase | NADPH + H+ + 11-methyl-3-oxo-dodecanoyl-ACP -> NADP + 11-methyl-3-hydroxy-dodecanoyl-ACP | cytosol | 1.1.1.0 | - | -
rxn05398_c: 11-methyl-3-hydroxy-dodecanoyl-ACP hydro-lyase | 11-methyl-3-hydroxy-dodecanoyl-ACP -> H2O + 11-methyl-trans-dodec-2-enoyl-ACP | cytosol | 4.2.1.0 | - | -
rxn05442_c: 11-methyl-trans-dodec-2-enoyl-ACP:NAD+ oxidoreductase (A-specific) | NADH + H+ + 11-methyl-trans-dodec-2-enoyl-ACP -> NAD + 11-methyl-dodecanoyl-ACP | cytosol | 1.3.1.0 | - | -
rxn05400_c: 11-methyl-dodecanoyl-ACP:malonyl-[acyl-carrier-protein] C-acyltransferase (decarboxylating) | Malonyl-acyl-carrierprotein- + 11-methyl-dodecanoyl-ACP -> CO2 + ACP + 13-methyl-3-oxo-tetra-decanoyl-ACP | cytosol | 2.3.1.0 | - | -
rxn05401_c: 13-methyl-3-oxo-tetra-decanoyl-ACP:NADP+ oxidoreductase | NADPH + H+ + 13-methyl-3-oxo-tetra-decanoyl-ACP -> NADP + 13-methyl-3-hydroxy-tetra-decanoyl-ACP | cytosol | 1.1.1.0 | - | -
rxn05402_c: 13-methyl-3-hydroxy-tetra-decanoyl-ACP hydro-lyase | 13-methyl-3-hydroxy-tetra-decanoyl-ACP -> H2O + 13-methyl-trans-tetra-dec-2-enoyl-ACP | cytosol | 4.2.1.0 | - | -
rxn05443_c: 13-methyl-trans-tetra-dec-2-enoyl-ACP:NAD+ oxidoreductase (A-specific) | NADH + H+ + 13-methyl-trans-tetra-dec-2-enoyl-ACP -> NAD + 13-methyl-tetra-decanoyl-ACP | cytosol | 1.3.1.0 | - | -
rxn05404_c: 13-methyl-tetra-decanoyl-ACP:malonyl-[acyl-carrier-protein] C-acyltransferase (decarboxylating) | Malonyl-acyl-carrierprotein- + 13-methyl-tetra-decanoyl-ACP -> CO2 + ACP + 15-methyl-3-oxo-hexa-decanoyl-ACP | cytosol | 2.3.1.0 | - | -
rxn05405_c: 15-methyl-3-oxo-hexa-decanoyl-ACP:NADP+ oxidoreductase | NADPH + H+ + 15-methyl-3-oxo-hexa-decanoyl-ACP -> NADP + 15-methyl-3-hydroxy-hexa-decanoyl-ACP | cytosol | 1.1.1.0 | - | -
rxn05406_c: 15-methyl-3-hydroxy-hexa-decanoyl-ACP hydro-lyase | 15-methyl-3-hydroxy-hexa-decanoyl-ACP -> H2O + 15-methyl-trans-hexa-dec-2-enoyl-ACP | cytosol | 4.2.1.0 | - | -
rxn05444_c: 15-methyl-trans-hexa-dec-2-enoyl-ACP:NAD+ oxidoreductase (A-specific) | NADH + H+ + 15-methyl-trans-hexa-dec-2-enoyl-ACP -> NAD + 15-methyl-hexa-decanoyl-ACP | cytosol | 1.3.1.0 | - | -
rxn05454_c: 15-methyl-hexa-decanoyl-ACP:[acyl-carrier-protein] transferase | CoA + 2 H+ + 15-methyl-hexa-decanoyl-ACP -> fa11coa + ACP | cytosol | 2.3.1.0 | - | -
rxn05392_c: 7-methyl-octanoyl-ACP:malonyl-[acyl-carrier-protein] C-acyltransferase (decarboxylating) | Malonyl-acyl-carrierprotein- + 7-methyl-octanoyl-ACP -> CO2 + ACP + 9-methyl-3-oxo-decanoyl-ACP | cytosol | 2.3.1.0 | - | -
rxn05393_c: 9-methyl-3-oxo-decanoyl-ACP:NADP+ oxidoreductase | NADPH + H+ + 9-methyl-3-oxo-decanoyl-ACP -> NADP + 9-methyl-3-hydroxy-decanoyl-ACP | cytosol | 1.1.1.0 | - | -
rxn05394_c: 9-methyl-3-hydroxy-decanoyl-ACP hydro-lyase | 9-methyl-3-hydroxy-decanoyl-ACP -> H2O + 9-methyl-trans-dec-2-enoyl-ACP | cytosol | 4.2.1.0 | - | -
rxn05441_c: 9-methyl-trans-dec-2-enoyl-ACP:NAD+ oxidoreductase (A-specific) | NADH + H+ + 9-methyl-trans-dec-2-enoyl-ACP -> NAD + 9-methyl-decanoyl-ACP | cytosol | 1.3.1.0 | - | -
rxn05388_c: 5-methyl-hexanoyl-ACP:malonyl-[acyl-carrier-protein] C-acyltransferase (decarboxylating) | Malonyl-acyl-carrierprotein- + 5-methyl-hexanoyl-ACP -> CO2 + ACP + 7-methyl-3-oxo-octanoyl-ACP | cytosol | 2.3.1.0 | - | -
rxn05389_c: 7-methyl-3-oxo-octanoyl-ACP:NADP+ oxidoreductase | NADPH + H+ + 7-methyl-3-oxo-octanoyl-ACP -> NADP + 7-methyl-3-hydroxy-octanoyl-ACP | cytosol | 1.1.1.0 | - | -
rxn05390_c: 7-methyl-3-hydroxy-octanoyl-ACP hydro-lyase | 7-methyl-3-hydroxy-octanoyl-ACP -> H2O + 7-methyl-trans-oct-2-enoyl-ACP | cytosol | 4.2.1.0 | - | -
rxn05440_c: 7-methyl-trans-oct-2-enoyl-ACP:NAD+ oxidoreductase (A-specific) | NADH + H+ + 7-methyl-trans-oct-2-enoyl-ACP -> NAD + 7-methyl-octanoyl-ACP | cytosol | 1.3.1.0 | - | -
rxn05385_c: 5-methyl-3-oxo-hexanoyl-ACP:NADP+ oxidoreductase | NADPH + H+ + 5-methyl-3-oxo-hexanoyl-ACP -> NADP + 5-methyl-3-hydroxy-hexanoyl-ACP | cytosol | 1.1.1.0 | - | -
rxn05386_c: 5-methyl-3-hydroxy-hexanoyl-ACP hydro-lyase | 5-methyl-3-hydroxy-hexanoyl-ACP -> H2O + 5-methyl-trans-hex-2-enoyl-ACP | cytosol | 4.2.1.0 | - | -
rxn05439_c: 5-methyl-trans-hex-2-enoyl-ACP:NAD+ oxidoreductase (A-specific) | NADH + H+ + 5-methyl-trans-hex-2-enoyl-ACP -> NAD + 5-methyl-hexanoyl-ACP | cytosol | 1.3.1.0 | - | -
rxn05380_c: 14-methyl-3-oxo-hexa-decanoyl-ACP:NADP+ oxidoreductase | NADPH + H+ + 14-methyl-3-oxo-hexa-decanoyl-ACP -> NADP + 14-methyl-3-hydroxy-hexa-decanoyl-ACP | cytosol | 1.1.1.0 | - | -
rxn05381_c: 14-methyl-3-hydroxy-hexa-decanoyl-ACP hydro-lyase | 14-methyl-3-hydroxy-hexa-decanoyl-ACP -> H2O + 14-methyl-trans-hexa-dec-2-enoyl-ACP | cytosol | 4.2.1.0 | - | -
rxn05438_c: 14-methyl-trans-hexa-dec-2-enoyl-ACP:NAD+ oxidoreductase (A-specific) | NADH + H+ + 14-methyl-trans-hexa-dec-2-enoyl-ACP -> NAD + 14-methyl-hexa-decanoyl-ACP | cytosol | 1.3.1.0 | - | -
rxn05452_c: 14-methyl-hexa-decanoyl-ACP:[acyl-carrier-protein] transferase | CoA + 2 H+ + 14-methyl-hexa-decanoyl-ACP -> fa12coa + ACP | cytosol | 2.3.1.0 | - | -